Tryptophan metabolism in Escherichia coli PA4
Subsystem of AGORA2 Escherichia coli PA4, a genome-scale metabolic model of Escherichia coli PA4, version 2.01. It holds 11 reactions and 12 genes.

1. Acetyl Coenzyme A C-Acetyltransferase, EC 2.3.1.9
   2 Acetyl-CoA <-> Acetoacetyl-CoA + CoA  (cytosol)
   Genes: (BC47_RS03050 or BC47_RS10480) or (BC47_RS10480 or BC47_RS08205 or BC47_RS03050)
   Rhea 21039; KEGG R00238; MetaNetX MNXR95194

2. anthranilate synthase, EC 4.1.3.27
   chorismate + L-glutamine -> anthranilate + L-glutamate + H+ + Pyruvate  (cytosol)
   Genes: 1005489.3.1902_2_5.peg or 1005489.3.1903_1.peg
   MetaNetX MNXR32743

3. anthranilate phosphoribosyltransferase, EC 2.4.2.18
   anthranilate + 5-Phospho-alpha-D-ribose 1-diphosphate -> Diphosphate + N-(5-Phospho-D-ribosyl)anthranilate  (cytosol)
   Genes: 1005489.3.1902_2_5.peg
   MetaNetX MNXR68365

4. phosphoribosylanthranilate isomerase, EC 5.3.1.24
   N-(5-Phospho-D-ribosyl)anthranilate <-> 1-(2-Carboxyphenylamino)-1-deoxy-D-ribulose 5-phosphate  (cytosol)
   Genes: 1005489.3.1901_9_6.peg
   MetaNetX MNXR4422

5. indole-3-glycerol-phosphate synthase, EC 4.1.1.48
   1-(2-Carboxyphenylamino)-1-deoxy-D-ribulose 5-phosphate + H+ -> C-(3-Indolyl)-glycerol 3-phosphate + CO2 + H2O  (cytosol)
   Genes: 1005489.3.1901_9_6.peg
   MetaNetX MNXR3091

6. tryptophan synthase (indoleglycerol phosphate), EC 4.2.1.20
   C-(3-Indolyl)-glycerol 3-phosphate + L-serine -> Glyceraldehyde 3-phosphate + H2O + L-tryptophan  (cytosol)
   Genes: 1005489.3.1899_10.peg or 1005489.3.1900_11.peg
   MetaNetX MNXR7565

7. (1S,2R)-1-C-(indol-3-yl)glycerol 3-phosphate, EC 4.2.1.20
   C-(3-Indolyl)-glycerol 3-phosphate <-> Glyceraldehyde 3-phosphate + Indole  (cytosol)
   Genes: BC47_RS16650 and BC47_RS16645
   MetaNetX MNXR9546

8. tryptophan synthase (indole), EC 4.2.1.122, 4.2.1.20
   Indole + L-serine -> H2O + L-tryptophan  (cytosol)
   Genes: BC47_RS16650 and BC47_RS16645

9. Tryptophan 2-monooxygenase, EC 1.13.12.3
   O2 + L-tryptophan -> CO2 + H2O + Indole-3-acetamide  (cytosol)
   MetaNetX MNXR7538

10. Tryptophanase (L-tryptophan) irreversible
   H2O + L-tryptophan -> Indole + Ammonium + Pyruvate  (cytosol)

11. anthranilate synthase 2, EC 4.1.3.27
   chorismate + Ammonium -> anthranilate + H2O + H+ + Pyruvate  (cytosol)
   Genes: BC47_RS16630 and BC47_RS16635
   MetaNetX MNXR81688

Genes: BC47_RS03050, BC47_RS10480, BC47_RS08205, 1005489.3.1902_2_5.peg, 1005489.3.1903_1.peg, BC47_RS16630, BC47_RS16635, 1005489.3.1901_9_6.peg, 1005489.3.1899_10.peg, 1005489.3.1900_11.peg, BC47_RS16650, BC47_RS16645